One subsystem of AGORA2 Actinomyces meyeri DSM 20733, a genome-scale metabolic model of Actinomyces meyeri DSM 20733, version 2.01: 9 reactions and 5 genes.

- dUMP + H2O → Deoxyuridine + phosphate in the cytosol. 5-Nucleotidase (dUMP) (EC 3.1.3.5, 3.1.3.89), encoded by BLT68_RS05695 or BLT68_RS05690 or BLT68_RS08525. Rhea 29358; KEGG R02102; MetaNetX MNXR102028.
- H2O + UMP → phosphate + Uridine in the cytosol. 5-Nucleotidase (UMP) (EC 3.1.3.5), encoded by BLT68_RS05695 or BLT68_RS08525 or BLT68_RS05690. Rhea 29362; KEGG R00963; MetaNetX MNXR102032.
- dCMP + H2O → Deoxycytidine + phosphate in the cytosol. 5-Nucleotidase (dCMP) (EC 3.1.3.5, 3.1.3.89), encoded by BLT68_RS05695 or BLT68_RS08525 or BLT68_RS05690. Rhea 29366; KEGG R01664; MetaNetX MNXR102033.
- Deoxycytidine + H2O + H+ → Deoxyuridine + Ammonium in the cytosol. Deoxycytidine Deaminase (EC 3.5.4.5), encoded by BLT68_RS05665. Rhea 13436; KEGG R02485; MetaNetX MNXR97207.
- CMP + H2O → Cytidine + phosphate in the cytosol. 5-Nucleotidase (CMP) (EC 3.1.3.5, 3.1.3.91), encoded by BLT68_RS05695 or BLT68_RS08525 or BLT68_RS05690. Rhea 29370; KEGG R00511; MetaNetX MNXR102034.
- Cytidine + H2O + H+ → Ammonium + Uridine in the cytosol. Cytidine Deaminase (EC 3.5.4.5), encoded by BLT68_RS05665. Rhea 16072; KEGG R01878; MetaNetX MNXR97039.
- dTMP + H2O → phosphate + Thymidine in the cytosol. 5-Nucleotidase (dTMP) (EC 3.1.3.35, 3.1.3.5, 3.1.3.89), encoded by BLT68_RS05695 or BLT68_RS08525 or BLT68_RS05690. Rhea 11083; KEGG R01569; MetaNetX MNXR102035.
- phosphate + Thymidine ⇌ 2-Deoxy-D-ribose 1-phosphate + Thymine in the cytosol. Thymidine Phosphorylase (EC 2.4.2.2, 2.4.2.4), encoded by BLT68_RS05660. KEGG R01570; MetaNetX MNXR104887.
- cytosine + alpha-D-Ribose 1-phosphate → Cytidine + phosphate in the cytosol. pyrimidine-nucleoside phosphorylase (cytosine) (EC 2.4.2.2), no gene assigned.

Genes: BLT68_RS05665, BLT68_RS05695, BLT68_RS05690, BLT68_RS08525, BLT68_RS05660

Subsystem: Pyrimidine catabolism